Limonene and pinene degradation in Escherichia coli (metagenomic species pangenome msp_0005)
Subsystem of Gut microbiome atlas model msp_0005, a genome-scale metabolic model of Escherichia coli (metagenomic species pangenome msp_0005). It holds 3 reactions.
The model file names no subsystems; reactions are grouped by the subsystem or pathway that their identifiers have in BiGG, VMH, KEGG or MetaCyc, so a group may be only a fragment of its pathway.

1. Aldehyde:NAD+ oxidoreductase (rxn04234), EC 1.2.1.3
   H2O + NAD + Perillaldehyde -> NADH + 2 H+ + Perillic acid  (cytosol)

2. cis-2-Methyl-5-isopropylhexa-2,5-dienoyl-CoA hydro-lyase (rxn04274), EC 4.2.1.17
   H2O + cis-2-Methyl-5-isopropylhexa-2,5-dienoyl-CoA <-> 3-Hydroxy-2,6-dimethyl-5-methylene-heptanoyl-CoA  (cytosol)

3. trans-2-Methyl-5-isopropylhexa-2,5-dienoyl-CoA hydro-lyase (rxn04275), EC 4.2.1.17
   H2O + trans-2-Methyl-5-isopropylhexa-2,5-dienoyl-CoA <-> 3-Hydroxy-2,6-dimethyl-5-methylene-heptanoyl-CoA  (cytosol)